1261069.4 (emmamglass/Gardnerella_Pangenome), a genome-scale metabolic model of Gardnerella vaginalis JCP8481A: subsystems with one or two reactions
The model file names no subsystems; reactions are grouped by the subsystem or pathway that their identifiers have in BiGG, VMH, KEGG or MetaCyc, so a group may be only a fragment of its pathway.
Gene identifiers with a prefix, such as gva:HMPREF0424_0623, appear to be sequence matches in KEGG and can belong to other species.

- Acetate + ATP <=> Acetylphosphate + ADP in the cytosol. Acetate Kinase (Ec:2.7.2.1) (EC 2.7.2.15), encoded by gva:HMPREF0424_0623.
- Phosphate + Acetyl-CoA <=> CoA + Acetylphosphate in the cytosol. Acetyl-Coa:Phosphate Acetyltransferase (EC 2.3.1.8), encoded by gva:HMPREF0424_0624.
Subsystem: Taurine and hypotaurine metabolism

- H2O + (R)-Prunasin <=> Mandelonitrile + ALPHA-D-GLUCOSE in the cytosol. (R)-Prunasin beta-D-glucohydrolase (EC 3.2.1.118), encoded by now:GBF35_11770.
- (R)-Prunasin + ALPHA-D-GLUCOSE <=> (R)-Amygdalin + H2O in the cytosol. amygdalin beta-glucosidase (EC 3.2.1.117), encoded by now:GBF35_11770.
Subsystem: Cyanoamino acid metabolism

- beta-D-Glucosyl-2-coumarinate + H2O <=> beta-D-Glucose + 2-Coumarinate in the cytosol. Beta-D-Glucosyl-2-Coumarinate Glucohydrolase (EC 3.2.1.21), encoded by now:GBF35_11770.
Subsystem: Phenylpropanoid biosynthesis

- 2-Oxoglutarate + L-Tyrosine <=> p-hydroxyphenylpyruvate + L-Glutamate in the cytosol. Tyrosine Transaminase (EC 2.6.1.1, 2.6.1.5, 2.6.1.57), encoded by gva:HMPREF0424_1220 or gva:HMPREF0424_0235.
- 1-4-Dihydroxy-2-naphthoate + Phytyl diphosphate => Demethylphylloquinone + CO2 + PPi + 2 H+ in the cytosol. rxn04673 (EC 2.5.1.-), encoded by gva:HMPREF0424_0615.
Subsystem: Ubiquinone and other terpenoid-quinone biosynthesis

- Acrylamide + H2O => Acrylate + NH3 in the cytosol. Acrylamidase (EC 3.5.1.4), encoded by lagg:B0E33_10030.
Subsystem: Styrene degradation

- Indole-3-acetamide + H2O => Indoleacetate + NH3 in the cytosol. Indole Acetamide Hydrolase (EC 3.5.1.4), encoded by lagg:B0E33_10030.
Subsystem: Tryptophan metabolism

- Aminofructose 6-phosphate + ribose-5-phosphate <=> Iminoerythrose 4-phosphate + Sedoheptulose7-phosphate in the cytosol. 1-deoxy-1-imino-D-erythrose 4-phosphate synthase (EC 2.2.1.1), encoded by gva:HMPREF0424_0902.
Subsystem: Biosynthesis of ansamycins

- N2 + 8 Reducedferredoxin + 16 H2O + 16 ATP <=> 8 Oxidizedferredoxin + H2 + 16 ADP + 16 Phosphate + 2 NH3 + 6 H+ in the cytosol. reduced ferredoxin:dinitrogen oxidoreductase (ATP-hydrolysing) (EC 1.18.6.1), encoded by mdv:C5Q96_04625 or con:TQ29_04800.
- Carbamate + ATP <=> ADP + Carbamoylphosphate in the cytosol. ATP:carbamate phosphotransferase (EC 2.7.2.2), encoded by gva:HMPREF0424_0917 or ome:OLMES_5582 or haxi:HAALTHF_04080n or gva:HMPREF0424_0918.
Subsystem: Nitrogen metabolism

- Ethyne + H2O + ATP + H+ + Reducedferredoxin <=> Ethylene + ADP + Phosphate + Oxidizedferredoxin in the cytosol. Reduced Ferredoxin:Acetylene Oxidoreductase (Atp-Hydrolysing) (EC 1.18.6.1), encoded by mdv:C5Q96_04625 or con:TQ29_04800.
- cis-3-Chloro-2-propene-1-ol + NAD <=> cis-3-Chloroallyl aldehyde + NADH + H+ in the cytosol. cis-3-Chloro-2-propene-1-ol:NAD+ oxidoreductase (EC 1.1.1.1), encoded by gva:HMPREF0424_0254 or gvg:HMPREF0421_20841.
Subsystem: Chloroalkane and chloroalkene degradation

- Palmitate + ATP + CoA => Palmitoyl-CoA + PPi + AMP + H+ in the cytosol. Acyl-Coenzyme A Ligase (EC 6.2.1.3), encoded by gva:HMPREF0424_0860 or gva:HMPREF0424_0812 or gva:HMPREF0424_0949.
- ATP + Acetyl-CoA + H2CO3 => Malonyl-CoA + ADP + Phosphate + H+ in the cytosol. ACCOACr (EC 6.4.1.2), encoded by gva:HMPREF0424_1199.
Subsystem: Fatty acid biosynthesis

- DMAPP + tRNA <=> tRNA containing 6-isopentenyladenosine + PPi in the cytosol. delta2-isopentenyl-diphosphate:tRNA isopentenyltransferase (EC 2.5.1.75), encoded by gva:HMPREF0424_1090.
Subsystem: Zeatin biosynthesis

- (2-Naphthyl)methanol + NAD <=> 2-Naphthaldehyde + NADH + H+ in the cytosol. Alcohol:Nad+ Oxidoreductase (EC 1.1.1.1), encoded by gva:HMPREF0424_0254 or gvg:HMPREF0421_20841.
- 1-Naphthalenemethanol + NAD <=> 1-Naphthaldehyde + NADH + H+ in the cytosol. 1-Hydroxymethylnaphthalene:Nad+ Oxidoreductase (EC 1.1.1.1), encoded by gva:HMPREF0424_0254 or gvg:HMPREF0421_20841.
Subsystem: Naphthalene degradation

- 1-Alcohol + NAD <=> RCHO + NADH + H+ in the cytosol. primary_alcohol:NAD+ oxidoreductase (EC 1.1.1.1, 1.1.1.71), encoded by gva:HMPREF0424_0254 or gvg:HMPREF0421_20841.
- 2 Acetyl-CoA <=> Acetoacetyl-CoA + CoA in the cytosol. Acetyl-Coa C-Acyltransferase, Putative / 3-Ketoacyl-Coa Thiolase, Putative (EC 2.3.1.9), encoded by gva:HMPREF0424_0362.
Subsystem: Fatty Acid Degradation

- Butanal + NAD + CoA <=> Butyryl-CoA + NADH + H+ in the cytosol. butanal dehydrogenase (EC 1.2.1.10, 1.2.1.57, 1.2.1.87), encoded by gva:HMPREF0424_0254.
- 4-Oxobutanoate + NADH + H+ <=> 4-Hydroxybutanoate + NAD in the cytosol. 4-Hydroxybutanoate:NAD+ oxidoreductase (EC 1.1.1.61, 1.2.1.16), encoded by gva:HMPREF0424_0561.
Subsystem: Butanoate metabolism

- 2,4-Diamino-6-nitrotoluene <=> 2,4-Diamino-6-hydroxylaminotoluene in the cytosol. rxn07824 (EC 1.12.99.6, 1.2.7.1, 1.2.99.2), encoded by cthm:CFE_0172.
Subsystem: Nitrotoluene degradation

- 2-Phosphoglycolate + H2O => Glycolate + Phosphate in the cytosol. Phosphoglycolate Phosphatase, Glyoxysomal (EC 3.1.3.18), encoded by gva:HMPREF0424_0795.
- H2O + 10-Formyltetrahydrofolate <=> Formate + H+ + Tetrahydrofolate in the cytosol. Formyltetrahydrofolate Hydrolase (EC 3.5.1.10), encoded by sali:L593_08190.
Subsystem: Glyoxylate and dicarboxylate metabolism

- L-Ascorbate + Protein N-pros-phosphohistidine <=> L-Ascorbate 6-phosphate + Protein histidine in the cytosol. rxn07486 (EC 2.7.1.69), encoded by gva:HMPREF0424_0633.
Subsystem: Ascorbate and aldarate metabolism

- FMN + NADPH + H+ <=> FMNH2 + NADP in the cytosol. FMN reductase (EC 1.5.1.-, 1.5.1.29, 1.5.1.38), encoded by gvg:HMPREF0421_20229.
Subsystem: Butirosin and neomycin biosynthesis

- Molybdate + 5'-O-{[({[(5aR,8R,9aR)-2-amino-4-oxo-6-sulfanyl-7-sulfido-3,5,5a,8,9a,10-hexahydro-4H-pyrano[3,2-g]pteridin-8-yl]methoxy}phosphinato)oxy]phosphinato}adenosine + H+ <=> Mo-molybdopterin + H2O + AMP in the cytosol. Adenylyl-Molybdopterin:Molybdate Molybdate Transferase (Amp-Forming) (EC 2.10.1.1), encoded by iva:Isova_2221 or aai:AARI_04680.
Subsystem: molybdenum cofactor biosynthesis

- Chloral hydrate + NADH + H+ <=> Trichloroethanol + H2O + NAD in the cytosol. Trichloroethanol:NAD+ oxidoreductase (EC 1.1.1.1), encoded by gvg:HMPREF0421_20841.
Subsystem: Metabolism of xenobiotics by cytochrome P450

- Retinol + NAD <=> Retinal + NADH + H+ in the cytosol. Retinol Dehydrogenase (EC 1.1.1.1, 1.1.1.105), encoded by gvg:HMPREF0421_20841.
Subsystem: Retinol metabolism

- BIOT + ATP => Biotinyl-5-AMP + PPi in the cytosol. Biotin:CoA ligase (AMP-forming) (EC 6.2.1.11, 6.3.4.10, 6.3.4.11), encoded by wci:WS105_0555.
- Apo-[carboxylase] + Biotinyl-5-AMP <=> Holo-[carboxylase] + AMP + 2 H+ in the cytosol. Biotinyl-5'-AMP:apo-[carboxylase] ligase (AMP-forming) (EC 6.3.4.10, 6.3.4.11, 6.3.4.15), encoded by wci:WS105_0555.
Subsystem: Biotin metabolism

- GDP-mannose + Dolichyl phosphate + H+ <=> Dolichyl phosphate D-mannose + GDP in the cytosol. GDPmannose:dolichyl-phosphate O-beta-D-mannosyltransferase (EC 2.4.1.83), encoded by nph:NP_4658A.
Subsystem: N-Glycan biosynthesis

- O-Acetyl-L-serine + Selenide <=> Acetate + Selenocysteine in the cytosol. O3-Acetyl-L-serine acetate-lyase (adding hydrogen sulfide) (EC 2.5.1.47), encoded by pfla:Pflav_073950 or gvg:HMPREF0421_21031.
Subsystem: superpathway of seleno-compound metabolism

- Alkanesulfonate + O2 + FMNH2 <=> H2O + FMN + Sulfite + RCHO in the cytosol. alkanesulfonate, reduced-FMN:oxygen oxidoreductase (EC 1.14.14.5), encoded by pam:PANA_1376.
Subsystem: Sulfur metabolism

- L-Alanine <=> D-Alanine in the cytosol. ALAR (EC 5.1.1.1), encoded by gva:HMPREF0424_1052 or rrs:RoseRS_2559 or cms:CMS0521.
- ATP + 2 D-Alanine => ADP + Phosphate + H+ + Ala-Ala in the cytosol. ALAALAr (EC 6.3.2.4), encoded by gva:HMPREF0424_1233.
Subsystem: D-Alanine metabolism

- Ribose <=> beta-D-Ribofuranose in the cytosol. D-Ribose Pyranase (EC 5.-.-.-, 5.4.99.-, 5.4.99.62), encoded by gva:HMPREF0424_1335.
Subsystem: ribose phosphorylation

- 3-oxoadipate-enol-lactone + H2O <=> 3-Oxoadipate + H+ in the cytosol. 4-Carboxymethylbut-3-en-4-olide enol-lactonohydrolase (EC 3.1.1.24), encoded by gau:GAU_3020.
Subsystem: Benzoate degradation

- UTP + Glucose-1-phosphate <=> PPi + UDP-glucose in the cytosol. GALU (EC 2.7.7.9), encoded by gva:HMPREF0424_0790.
Subsystem: Pentose and glucuronate interconversions

- Acetyl-CoA + Butyryl-CoA <=> 3-Oxohexanoyl-CoA + CoA in the cytosol. Acetyl-Coa C-Acyltransferase, Putative / 3-Ketoacyl-Coa Thiolase, Putative (EC 2.3.1.16, 2.3.1.9), encoded by gva:HMPREF0424_0362.
Subsystem: Fatty acid elongation

- UDP-N-acetylglucosamine + Undecaprenylphosphate <=> Undecaprenyl diphospho N-acetyl-glucosamine + UMP in the cytosol. Udp-N-Acetyl-D-Glucosamine:Undecaprenyl-Phosphate N-Acetyl-D-Glucosamine Phosphotransferase (EC 2.7.8.33), encoded by gva:HMPREF0424_1083.
Subsystem: enterobacterial common antigen biosynthesis

- H+ + H2CO3 <=> H2O + CO2 in the cytosol. Carbonic acid hydro-lyase (EC 4.2.1.1), encoded by gvh:HMPREF9231_0030 or cyj:Cyan7822_5776.
Subsystem: cyanate degradation

- Chloroacetic acid + H2O <=> Cl- + H+ + Glycolate in the cytosol. Chloroacetic acid halidohydrolase (EC 3.8.1.2, 3.8.1.3), encoded by gva:HMPREF0424_0848.
Subsystem: Chlorocyclohexane and chlorobenzene degradation

- 2-Oxepanone + H2O => 6-Hydroxyhexanoate + H+ in the cytosol. epsilon-Caprolactone lactonohydrolase (EC 3.1.1.-, 3.1.1.17), encoded by lmoi:VV02_08280.
Subsystem: Caprolactam degradation

- Sulfatide + H2O <=> Cerebroside + Sulfate + H+ in the cytosol. Sulfatide sulfohydrolase (EC 3.1.6.1, 3.1.6.8), encoded by vir:X953_15095.
Subsystem: Sphingolipid metabolism

- Estrone 3-sulfate + H2O => Estrone + Sulfate + H+ in the cytosol. Estrone 3-sulfate sulfohydrolase (EC 3.1.6.1, 3.1.6.2), encoded by vir:X953_15095.
Subsystem: Steroid hormone biosynthesis

- 11 NADPH + S-Adenosyl-L-methionine + Acetyl-CoA + 18 H+ + 8 Malonyl-CoA => Dihydromonacolin L + 6 H2O + 11 NADP + 9 CoA + 8 CO2 + S-Adenosyl-homocysteine in the cytosol. Acyl-Coa:Malonyl-Coa C-Acyltransferase (Decarboxylating, Oxoacyl- And Enoyl-Reducing, Thioester-Hydrolysing) (EC 2.3.1.161), no gene assigned.
Subsystem: lovastatin biosynthesis

- L-Lysine + H+ => Cadaverine + CO2 in the cytosol. L-Lysine Carboxy-Lyase (Cadaverine-Forming) (EC 4.1.1.18), no gene assigned.
Subsystem: Lysine degradation

- ATP + L-Leucine + Indoleacetate => PPi + AMP + H+ in the cytosol. rxn46381_c, no gene assigned.
Subsystem: superpathway of indole-3-acetate conjugate biosynthesis

- Glycerol-3-phosphate + strcoa <=> 1-octadecanoyl-sn-glycerol 3-phosphate + CoA in the cytosol. Acyl-Coa:Sn-Glycerol-3-Phosphate 1-O-Acyltransferase (EC 2.3.1.15), no gene assigned.
Subsystem: superpathway of phospholipid biosynthesis I (bacteria)

- 4 Pyruvate + 3 Cadaverine <=> 17-Oxosparteine + 3 H2O + 4 L-Alanine + H+ in the cytosol. R09048, no gene assigned.
- 17-Oxosparteine <=> Lupanine in the cytosol. R09049, no gene assigned.
Subsystem: Tropane, piperidine and pyridine alkaloid biosynthesis

- L-Cysteine <=> (2R)-2-azaniumyl-4-{[(2R)-2-azaniumyl-2-carboxylatoethyl]sulfanyl}butanoate + H2S in the cytosol. rxn45238_c, no gene assigned.
Subsystem: hydrogen sulfide biosynthesis II (mammalian)

- ADP + H+ => ATP + PAN in the cytosol. type III pantothenate kinase (EC 2.7.1.33), no gene assigned.
Subsystem: superpathway of coenzyme A biosynthesis III (mammals)

- S-Sulfanylglutathione + 3 H2O + 4 fe3 => GSH + 5 H+ + Sulfite + 4 Fe2+ in the cytosol. SULFFEOXIDO-RXN, no gene assigned.
Subsystem: sulfur oxidation II (Fe+3-dependent)

- 9 NADPH + 21 H+ + 7 Malonyl-CoA + Isobutyryl-CoA + 5 Methylmalonyl-CoA <=> 5 H2O + 9 NADP + 13 CoA + 12 CO2 + 6,8a-Seco-6,8a-deoxy-5-oxoavermectin ''2b'' aglycone in the cytosol. R06482, no gene assigned.
Subsystem: Biosynthesis of 12-, 14- and 16-membered macrolides

- L-Glutamate => L-Glutamine + Chorismate in the cytosol. rxn47399_c (EC 2.6.1.85), no gene assigned.
Subsystem: superpathway of chorismate metabolism

- GSH + H2S2O3 <=> Sulfite + S-Sulfanylglutathione in the cytosol. rxn40668_c, no gene assigned.
Subsystem: sulfide oxidation IV (metazoa)

- 6 Oxidized-ferredoxins + 3 H2O + H2S <=> 6 Reduced-ferredoxins + 6 H+ + Sulfite in the cytosol. SULFITE-REDUCTASE-FERREDOXIN-RXN (EC 1.8.7.1), no gene assigned.
Subsystem: assimilatory sulfate reduction II

- D-Glucose [extracellular] + H+ [extracellular] <=> D-Glucose [cytosol] + H+ [cytosol]. D-glucose transport in via proton symport, no gene assigned.
Subsystem: 1,3-propanediol biosynthesis (engineered)

- NAD + 2 H2 + 2 Oxidized-ferredoxins <=> NADH + 3 H+ + 2 Reduced-ferredoxins in the cytosol. bifurcating [FeFe] hydrogenase (EC 1.12.1.4), no gene assigned.
Subsystem: hydrogen production I